GCA_001314995.1 (dienerlab/2026_strain_course): adenosine deoxyribonucleotides de novo biosynthesis II
Organism: an organism or community that the file does not name
16 reactions and 2 genes.

reaction | equation | compartment | EC | gene rule | PMID
ATP:2'-deoxy-5-hydroxymethylcytidine-5'-diphosphate phosphotransferase | ATP + 2'-Deoxy-5-hydroxymethylcytidine-5'-diphosphate ⇌ ADP + 2'-Deoxy-5-hydroxymethylcytidine-5'-triphosphate | cytosol | 2.7.4.6 | CP012938_1_3969 | -
ATP:UDP phosphotransferase | ATP + UDP ⇌ ADP + UTP | cytosol | 2.7.4.6 | CP012938_1_3969 | -
Anaerobic Uridine desoxribonucleotide-triphosphate reductase | H+ + UTP + Formate → CO2 + H2O + dUTP | cytosol | 1.1.98.6 | CP012938_1_1940 | -
ATP:dUDP phosphotransferase | ATP + dUDP ⇌ ADP + dUTP | cytosol | 2.7.4.6 | CP012938_1_3969 | -
ATP:GDP phosphotransferase | ATP + GDP ⇌ ADP + GTP | cytosol | 2.7.4.6 | CP012938_1_3969 | -
ATP:nucleoside-diphosphate phosphotransferase | ATP + NDP ⇌ ADP + NTP | cytosol | 2.7.4.6 | CP012938_1_3969 | -
ATP:CDP phosphotransferase | ATP + CDP ⇌ ADP + CTP | cytosol | 2.7.4.6 | CP012938_1_3969 | -
Anaerobic Cytosine desoxribonucleotide-triphosphate reductase | H+ + Formate + CTP → CO2 + H2O + dCTP | cytosol | 1.1.98.6 | CP012938_1_1940 | -
ATP:dCDP phosphotransferase | ATP + dCDP ⇌ ADP + dCTP | cytosol | 2.7.4.6 | CP012938_1_3969 | -
ATP:IDP phosphotransferase | ATP + IDP ⇌ ADP + ITP | cytosol | 2.7.4.6 | CP012938_1_3969 | -
ATP:dADP phosphotransferase | ATP + dADP ⇌ ADP + dATP | cytosol | 2.7.4.6 | CP012938_1_3969 | -
ATP:dGDP phosphotransferase | ATP + dGDP ⇌ ADP + dGTP | cytosol | 2.7.4.6 | CP012938_1_3969 | -
ATP:dTDP phosphotransferase | ATP + dTDP ⇌ ADP + TTP | cytosol | 2.7.4.6 | CP012938_1_3969 | -
ATP:dIDP phosphotransferase | ATP + dIDP ⇌ ADP + dITP | cytosol | 2.7.4.6 | CP012938_1_3969 | -
Anaerobic Adenosine desoxribonucleotide-triphosphate reductase | H+ + ATP + Formate → CO2 + H2O + dATP | cytosol | 1.1.98.6 | CP012938_1_1940 | -
Anaerobic Guanine desoxribonucleotide-triphosphate reductase | H+ + Formate + GTP → CO2 + H2O + dGTP | cytosol | 1.1.98.6 | CP012938_1_1940 | -